# Carbon fixation in photosynthetic organisms - Acidovorax sp. RAC01
KEGG pathway acra00710
Organism: Acidovorax sp. RAC01 (Prokaryotes > Bacteria > Betaproteobacteria > Acidovorax)
Projected from a reference pathway through KEGG orthologs, so not all of it need apply to this organism.
Class: Metabolism > Energy metabolism

CAM (Crassulacean acid metabolism), dark (module M00168, complete in this genome):
1) Phosphoenolpyruvate + CO2 => Oxaloacetate. Orthophosphate + Oxaloacetate <=> H2O + Phosphoenolpyruvate + CO2 (R00345, EC 4.1.1.31). Catalysed by phosphoenolpyruvate carboxylase: BSY15_410.
2) Oxaloacetate => (S)-Malate. (S)-Malate + NAD+ <=> Oxaloacetate + NADH + H+ (R00342, EC 1.1.1.37). Catalysed by malate dehydrogenase: BSY15_252.

Reductive pentose phosphate cycle (Calvin cycle) (module M00165, partly present):
1) CO2 + D-Ribulose 1,5-bisphosphate => 3-Phospho-D-glycerate. Reaction R00024. No gene is listed for this step.
2) 3-Phospho-D-glycerate => 3-Phospho-D-glyceroyl phosphate. ATP + 3-Phospho-D-glycerate <=> ADP + 3-Phospho-D-glyceroyl phosphate (R01512, EC 2.7.2.3). Catalysed by phosphoglycerate kinase: BSY15_1417.
3) 3-Phospho-D-glyceroyl phosphate => D-Glyceraldehyde 3-phosphate. D-Glyceraldehyde 3-phosphate + Orthophosphate + NAD+ <=> 3-Phospho-D-glyceroyl phosphate + NADH + H+ (R01061, EC 1.2.1.12). Catalysed by glyceraldehyde 3-phosphate dehydrogenase (phosphorylating): gap (BSY15_1190).
4) D-Glyceraldehyde 3-phosphate <=> Glycerone phosphate (R01015, EC 5.3.1.1). Catalysed by triosephosphate isomerase (TIM): tpiA (BSY15_2687).
5) D-Glyceraldehyde 3-phosphate + Glycerone phosphate => D-Fructose 1,6-bisphosphate. D-Fructose 1,6-bisphosphate <=> Glycerone phosphate + D-Glyceraldehyde 3-phosphate (R01068, EC 4.1.2.13). Catalysed by fructose-bisphosphate aldolase, class II: fba (BSY15_1180).
6) D-Fructose 1,6-bisphosphate => D-Fructose 6-phosphate. D-Fructose 1,6-bisphosphate + H2O <=> D-Fructose 6-phosphate + Orthophosphate (R00762, EC 3.1.3.11). Catalysed by fructose-1,6-bisphosphatase I: BSY15_3944.
7) D-Fructose 6-phosphate + D-Glyceraldehyde 3-phosphate <=> D-Erythrose 4-phosphate + D-Xylulose 5-phosphate (R01067, EC 2.2.1.1). Catalysed by transketolase: tkt (BSY15_1189).
8) D-Erythrose 4-phosphate + Glycerone phosphate => Sedoheptulose 1,7-bisphosphate. Sedoheptulose 1,7-bisphosphate <=> Glycerone phosphate + D-Erythrose 4-phosphate (R01829, EC 4.1.2.13). Catalysed by fructose-bisphosphate aldolase, class II: fba.
9) From the product of step 7: D-Erythrose 4-phosphate + D-Fructose 6-phosphate => Sedoheptulose 7-phosphate + D-Glyceraldehyde 3-phosphate. Sedoheptulose 7-phosphate + D-Glyceraldehyde 3-phosphate <=> D-Erythrose 4-phosphate + D-Fructose 6-phosphate (R08575, EC 2.2.1.2). Catalysed by transaldolase: tal (BSY15_2208).
10) From the product of step 8: Sedoheptulose 1,7-bisphosphate => Sedoheptulose 7-phosphate. Reaction R01845. No gene is listed for this step.
11) Sedoheptulose 7-phosphate + D-Glyceraldehyde 3-phosphate <=> D-Ribose 5-phosphate + D-Xylulose 5-phosphate (R01641, EC 2.2.1.1). Catalysed by transketolase: tkt.
12) D-Ribose 5-phosphate <=> D-Ribulose 5-phosphate (R01056, EC 5.3.1.6). Catalysed by ribose 5-phosphate isomerase A: rpiA (BSY15_3643).
13) From the product of step 11: D-Xylulose 5-phosphate => D-Ribulose 5-phosphate. D-Ribulose 5-phosphate <=> D-Xylulose 5-phosphate (R01529, EC 5.1.3.1). Catalysed by ribulose-phosphate 3-epimerase: rpe (BSY15_1083).
14) D-Ribulose 5-phosphate => D-Ribulose 1,5-bisphosphate. Reaction R01523. No gene is listed for this step.

Further reactions:
* (S)-Malate <=> Pyruvate + CO2. (S)-Malate + NADP+ <=> Pyruvate + CO2 + NADPH + H+ (R00216, EC 1.1.1.40). Catalysed by malate dehydrogenase (oxaloacetate-decarboxylating)(NADP+): BSY15_568, BSY15_1365.

Modules complete in this genome:
* CAM (Crassulacean acid metabolism), dark (M00168)
